Porphyrin and chlorophyll metabolism in Pseudomonas fluorescens
Subsystem of Pseudomonas_fluorescens_SBW25_SEED_model (auz107/DS_Lab), a genome-scale metabolic model of Pseudomonas fluorescens. It holds 46 reactions and 35 genes.
The model file names no subsystems; reactions are grouped by the subsystem or pathway that their identifiers have in BiGG, VMH, KEGG or MetaCyc, so a group may be only a fragment of its pathway.

- Precorrin 6B + NADP <-> NADPH + H+ + Precorrin 6A in the cytosol_0. precorrin-6Y:NADP+ oxidoreductase (EC 1.3.1.54), encoded by kb|g.392.peg.6151.
- S-Adenosyl-L-methionine + H2O + Precorrin 5 <-> S-Adenosyl-homocysteine + 2 H+ + Precorrin 6A + Acetate in the cytosol_0. Precorrin 5 <=> Precorrin 6X (EC 2.1.1.152), encoded by kb|g.392.peg.1382.
- S-Adenosyl-L-methionine + Precorrin 2 + H+ <-> S-Adenosyl-homocysteine + Precorrin 3A in the cytosol_0. S-Adenosyl-L-methionine:precorrin-4 C20-methyltransferase (EC 2.1.1.130), encoded by kb|g.392.peg.6189.
- S-Adenosyl-L-methionine + Cobalt-precorrin 7 <-> Cobalt-precorrin 8 + S-Adenosyl-homocysteine + CO2 in the cytosol_0. rxn07589 (EC 2.1.1.196), encoded by kb|g.392.peg.6116.
- 2 S-Adenosyl-L-methionine + Precorrin 6B <-> 2 S-Adenosyl-homocysteine + Precorrin 8 + 2 H+ + CO2 in the cytosol_0. S-Adenosyl-L-methionine:1-precorrin-6Y C5,15-methyltransferase (EC 2.1.1.132), encoded by kb|g.392.peg.6116.
- S-Adenosyl-L-methionine + Precorrin 4 <-> S-Adenosyl-homocysteine + Precorrin 5 + H+ in the cytosol_0. S-adenosyl-L-methionine:precorrin-4 C11 methyltransferase (EC 2.1.1.133), encoded by kb|g.392.peg.2926.
- 2 S-Adenosyl-L-methionine + UroporphyrinogenIII <-> Precorrin 2 + 2 S-Adenosyl-homocysteine + 2 H+ in the cytosol_0. S-Adenosyl-L-methionine:uroporphyrin-III C-methyltransferase (EC 2.1.1.107), encoded by kb|g.392.peg.4129 or kb|g.392.peg.3401.
- S-Adenosyl-L-methionine + Cobalt-precorrin 6B <-> Cobalt-precorrin 7 + S-Adenosyl-homocysteine + H+ in the cytosol_0. rxn07588 (EC 2.1.1.-, 2.1.1.132), encoded by kb|g.392.peg.6116.
- S-Adenosyl-L-methionine + Cobalt-precorrin 4 <-> Cobalt-precorrin 5 + S-Adenosyl-homocysteine in the cytosol_0. cobalt-precorrin-4 methyltransferase (EC 2.1.1.133), encoded by kb|g.392.peg.2926.
- S-Adenosyl-L-methionine + Precorrin 3B <-> Precorrin 4 + S-Adenosyl-homocysteine + 2 H+ in the cytosol_0. S-Adenosyl-L-methionine:precorrin-3B C17-methyltransferase (EC 2.1.1.131), encoded by kb|g.392.peg.6033.
- S-Adenosyl-L-methionine + Cobalt-precorrin 3 <-> S-Adenosyl-homocysteine + H+ + Cobalt-precorrin 4 in the cytosol_0. precorrin-3B C17-methyltransferase (EC 2.1.1.131), encoded by kb|g.392.peg.6033.
- Cobalt-precorrin 5 + H2O <-> Acetaldehyde + Cobalt-precorrin 5B + H+ in the cytosol_0. rxn07586 (EC 3.7.1.12), encoded by kb|g.392.peg.6033.
- NAD + Precorrin 2 <-> Sirohydrochlorin + NADH + H+ in the cytosol_0. S-Adenosyl-L-methionine:uroporphyrin-III C-methyltransferase (EC 1.3.1.76), encoded by kb|g.392.peg.4129 or kb|g.392.peg.3401.
- 2 H+ + Siroheme <-> Fe2+ + Sirohydrochlorin in the cytosol_0. S-Adenosyl-L-methionine:uroporphyrin-III C-methyltransferase (EC 4.99.1.4), encoded by kb|g.392.peg.3401.
- 4 Fe2+ + 4 H+ + O2 <-> 2 H2O + 4 fe3 in the cytosol_0. Fe(II):oxygen oxidoreductase (EC 1.16.3.1), encoded by kb|g.392.peg.4335.
- Protoporphyrin + Fe2+ <-> Heme + 2 H+ in the cytosol_0. Protoporphyrin ferro-lyase (EC 4.99.1.1), encoded by kb|g.392.peg.6047.
- Farnesyldiphosphate + Heme + H2O <-> hemeO + PPi in the cytosol_0. Heme O synthase (EC 2.5.1.-), encoded by kb|g.392.peg.4762 or kb|g.392.peg.2214.
- Precorrin 8 + H+ <-> Hydrogenobyrinate in the cytosol_0. Precorrin 8X 11,12-methylmutase (EC 5.4.1.2), encoded by kb|g.392.peg.6025.
- Cobalt-precorrin 8 <-> Cobyrinate in the cytosol_0. precorrin-8X methylmutase (EC 5.4.1.2), encoded by kb|g.392.peg.6025.
- 2 L-Glutamine + 2 H2O + 2 ATP + Cobyrinate <-> 2 L-Glutamate + Cob(II)yrinate diamide + 2 H+ + 2 Phosphate + 2 ADP in the cytosol_0. rxn06979 (EC 6.3.1.-), encoded by kb|g.392.peg.4248.
- L-Glutamate + tRNA-Glu + ATP + H+ -> L-Glutamyl-tRNA-Glu + AMP + PPi in the cytosol_0. L-Glutamate:tRNA(Glu) ligase (AMP-forming) (EC 6.1.1.24), encoded by kb|g.392.peg.3613.
- L-Glutamyl-tRNA-Glu + NADPH + H+ <-> tRNA-Glu + NADP + L-Glutamate1-semialdehyde in the cytosol_0. L-glutamate-semialdehyde: NADP+ (EC 1.2.1.70), encoded by kb|g.392.peg.6178.
- 5-Aminolevulinate <-> L-Glutamate1-semialdehyde in the cytosol_0. (S)-4-Amino-5-oxopentanoate 4,5-aminomutase (EC 5.4.3.8), encoded by kb|g.392.peg.5791.
- 4 L-Glutamine + 4 H2O + 4 ATP + Adenosyl cobyrinate diamide <-> 4 L-Glutamate + 4 H+ + 4 Phosphate + 4 ADP + Adenosylcobyric acid in the cytosol_0. adenosylcobyric acid synthase (glutamine-hydrolysing) (EC 6.3.5.10), encoded by kb|g.392.peg.4589.
- ATP + 1-Aminopropan-2-ol + Adenosylcobyric acid <-> Adenosyl cobinamide + ADP + H+ + Phosphate in the cytosol_0. adenosylcobyric acid:(R)-1-aminopropan-2-ol ligase (ADP-forming) (EC 6.3.1.10), encoded by kb|g.392.peg.4968.
- Adenosyl cobinamide + GTP <-> Adenosyl cobinamide phosphate + H+ + GDP in the cytosol_0. rxn04413 (EC 2.7.1.156), encoded by kb|g.392.peg.4902.
- (R)-1-Aminopropan-2-yl phosphate + ATP + Adenosylcobyric acid <-> Adenosyl cobinamide phosphate + ADP + 2 H+ + Phosphate in the cytosol_0. adenosylcobyric acid:(R)-1-aminopropan-2-yl phosphate ligase (EC 6.3.1.10), encoded by kb|g.392.peg.4968.
- Adenosyl cobinamide phosphate + GTP + H+ <-> PPi + Adenosylcobinamide-GDP in the cytosol_0. Adenosyl cobinamide phosphate guanyltransferase (EC 2.7.7.62), encoded by kb|g.392.peg.4902.
- alpha-Ribazole + Adenosylcobinamide-GDP <-> GMP + Calomide in the cytosol_0. Adenosylcobalamin 5'-phosphate synthase (EC 2.7.8.26), encoded by kb|g.392.peg.4864.
- Cbl + ATP <-> Calomide + Triphosphate in the cytosol_0. cob(I)alamin adenosyltransferase (EC 2.5.1.17), encoded by kb|g.392.peg.4081 or kb|g.392.peg.4179.
- Cobinamide + ATP <-> Adenosyl cobinamide + Triphosphate in the cytosol_0. ATP:cobinamide Cobeta-adenosyltransferase (EC 2.5.1.17), encoded by kb|g.392.peg.4081 or kb|g.392.peg.4179.
- Cob(I)yrinate diamide + ATP <-> Triphosphate + Adenosyl cobyrinate diamide in the cytosol_0. ATP:cob(I)yrinic acid-a,c-diamide Cobeta-adenosyltransferase (EC 2.5.1.17), encoded by kb|g.392.peg.4081 or kb|g.392.peg.4179.
- Adenosyl cobinamide + ATP <-> Adenosyl cobinamide phosphate + ADP + H+ in the cytosol_0. Adenosyl cobinamide kinase (EC 2.7.1.156), encoded by kb|g.392.peg.4902.
- FMNH2 + 2 Cob(II)yrinate diamide <-> 2 Cob(I)yrinate diamide + FMN + 2 H+ in the cytosol_0. cob(II)yrinic acid-a,c-diamide:FMN oxidoreductase (EC 1.16.8.1), encoded by kb|g.392.peg.4841.
- Nicotinate ribonucleotide + Dimethylbenzimidazole <-> Niacin + H+ + alpha-Ribazole 5'-phosphate in the cytosol_0. Nicotinate-nucleotide:dimethylbenzimidazole (EC 2.4.2.21), encoded by kb|g.392.peg.4364.
- H2O + alpha-Ribazole 5'-phosphate -> alpha-Ribazole + H+ + Phosphate in the cytosol_0. alpha-ribazole 5-phosphate phosphatase (EC 3.1.3.73), encoded by kb|g.392.peg.4522.
- 2 5-Aminolevulinate -> 2 H2O + Porphobilinogen + H+ in the cytosol_0. 5-Aminolevulinate hydro-lyase(adding 5-aminolevulinate and (EC 4.2.1.24), encoded by kb|g.392.peg.5276 or kb|g.392.peg.1011.
- H2O + 4 Porphobilinogen -> Hydroxymethylbilane + 4 NH3 in the cytosol_0. Porphobilinogen ammonia-lyase (polymerizing) (EC 4.3.1.8), encoded by kb|g.392.peg.5294.
- Hydroxymethylbilane <-> H2O + UroporphyrinogenIII in the cytosol_0. Hydroxymethylbilane hydro-lyase(cyclizing) (EC 4.2.1.75), encoded by kb|g.392.peg.5001.
- 4 H+ + UroporphyrinogenIII <-> CoproporphyrinogenIII + 4 CO2 in the cytosol_0. Uroporphyrinogen-III carboxy-lyase (EC 4.1.1.37), encoded by kb|g.392.peg.5604.
- 2 S-Adenosyl-L-methionine + CoproporphyrinogenIII <-> 2 L-Methionine + 2 5'-Deoxyadenosine + 2 CO2 + ProtoporphyrinogenIX in the cytosol_0. coproporphyrinogen-III:S-adenosyl-L-methionine (EC 1.3.99.22), encoded by kb|g.392.peg.3014 or kb|g.392.peg.4362.
- CoproporphyrinogenIII + 2 H+ + O2 <-> 2 H2O + 2 CO2 + ProtoporphyrinogenIX in the cytosol_0. Coproporphyrinogen:oxygen oxidoreductase(decarboxylating) (EC 1.3.3.3), encoded by kb|g.392.peg.1478.
- 3 O2 + 2 ProtoporphyrinogenIX -> 6 H2O + 2 Protoporphyrin in the cytosol_0. Protoporphyrinogen-IX:oxygen oxidoreductase (EC 1.3.3.4), encoded by unknown gene.
- UroporphyrinogenI + 4 H+ <-> CoproporphyrinogenI + 4 CO2 in the cytosol_0. Uroporphyrinogen I carboxy-lyase (EC 4.1.1.37), encoded by kb|g.392.peg.5604.
- L-Threonine phosphate + H+ -> (R)-1-Aminopropan-2-yl phosphate + CO2 in the cytosol_0. L-threonine-O-3-phosphate carboxy-lyase (EC 4.1.1.81), encoded by kb|g.392.peg.4657.
- Cobalt-precorrin 6 + NADPH + H+ <-> NADP + Cobalt-precorrin 6B in the cytosol_0. precorrin-6A reductase (EC 1.3.1.54), encoded by kb|g.392.peg.6151.